Aminobenzoate degradation in Salmonella enterica subsp enterica serovar Enteritidis str 20037
Subsystem of AGORA2 Salmonella enterica subsp enterica serovar Enteritidis str 20037, a genome-scale metabolic model of Salmonella enterica subsp enterica serovar Enteritidis str 20037, version 2.01. It holds 8 reactions and 10 genes.

1. 4 hydroxybenzoate carboxy lyase phenol forming
   4-hydroxybenzoate + H+ ⇌ CO2 + Phenol  (cytosol)
   Genes: SE20037_RS27350

2. Aryl dialkyl phosphate hydrolase
   Aryl dialkyl phosphate + H2O ⇌ Dialkyl phosphate + H+ + Phenol  (cytosol)
   Genes: WP_001675137.1 or SE20037_RS43610

3. 4-Nitrophenyl phosphate phosphohydrolase, EC 3.1.3.1, 3.1.3.2, 3.1.3.41
   4-nitrophenyl phosphate(2-) + H2O → H+ + phosphate + 4-Hydroxynitrobenzene, p-Nitrophenol  (cytosol)
   Genes: WP_000985570.1 or WP_000217902.1

4. ATP:anthranilate N-adenylyltransferase
   anthranilate + ATP ⇌ N-Adenylylanthranilate + Diphosphate  (cytosol)
   Genes: SE20037_RS36075

5. 4-aminobenzoate,NADPH:oxygen oxidoreductase (1-hydroxylating, decarboxylating)
   4-Aminobenzoate + 2 H+ + NADPH + O2 → 4-Aminophenol + CO2 + H2O + NADP+  (cytosol)
   Genes: SE20037_RS30725

6. 4-aminobenzoate,NADH:oxygen oxidoreductase (1-hydroxylating, decarboxylating)
   4-Aminobenzoate + 2 H+ + NADH + O2 → 4-Aminophenol + CO2 + H2O + NAD+  (cytosol)
   Genes: SE20037_RS30725

7. Acylamide aminohydrolase, EC 3.5.1.4
   Benzamide + H2O → benzoate + Ammonium  (cytosol)
   Genes: SE20037_RS47415 or SE20037_RS44150

8. Mandelonitrile benzaldehyde-lyase
   Benzaldehyde cyanohydrin ⇌ Benzaldehyde + hydrogen cyanide  (cytosol)
   Genes: WP_001186140.1